# Cardiolipin Biosynthesis CL(16:1(9Z)/18:0/22:5(4Z,7Z,10Z,13Z,16Z)/22:5(7Z,10Z,13Z,16Z,19Z)) (SMP0077827, PW078843)

Organism: Bos taurus
Category: Metabolic

## Summary
Cardiolipin (CL) is an important component of the inner mitochondrial membrane where it constitutes about 20% of the total lipid composition. It is essential for the optimal function of numerous enzymes that are involved in mitochondrial energy metabolism. (Wikipedia) Cardiolipin biosynthesis occurs mainly in the mitochondria, but there also exists an alternative synthesis route for CDP-diacylglycerol that takes place in the endoplasmic reticulum. This second route may supplement this pathway. All membrane-localized enzymes are coloured dark green in the image. First, dihydroxyacetone phosphate (or glycerone phosphate) from glycolysis is used by the cytosolic enzyme glycerol-3-phosphate dehydrogenase [NAD(+)] to synthesize sn-glycerol 3-phosphate. Second, the mitochondrial outer membrane enzyme glycerol-3-phosphate acyltransferase esterifies an acyl-group to the sn-1 position of sn-glycerol 3-phosphate to form 1-acyl-sn-glycerol 3-phosphate (lysophosphatidic acid or LPA). Third, the enzyme 1-acyl-sn-glycerol-3-phosphate acyltransferase converts LPA into phosphatidic acid (PA or 1,2-diacyl-sn-glycerol 3-phosphate) by esterifying an acyl-group to the sn-2 position of the glycerol backbone. PA is then transferred to the inner mitochondrial membrane to continue cardiolipin synthesis. Fourth, magnesium-dependent phosphatidate cytidylyltransferase catalyzes the conversion of PA into CDP-diacylglycerol. Fifth, CDP-diacylglycerol--glycerol-3-phosphate 3-phosphatidyltransferase synthesizes phosphatidylglycerophosphate (PGP). Sixth, phosphatidylglycerophosphatase and protein-tyrosine phosphatase dephosphorylates PGP to form phosphatidylglycerol (PG). Last, cardiolipin synthase catalyzes the synthesis of cardiolipin by transferring a phosphatidyl group from a second CDP-diacylglycerol to PG. It requires a divalent metal cation cofactor.

## Proteins
Glycerol-3-phosphate dehydrogenase [NAD(+)], cytoplasmic (GPD1, Q5EA88); Phosphatidate cytidylyltransferase 2 (CDS2, A0JNC1); Dihydroxyacetone phosphate acyltransferase (GNPAT, A4IF87); CDP-diacylglycerol--glycerol-3-phosphate 3-phosphatidyltransferase, mitochondrial (PGS1, Q2KJ28); CRLS1 protein (CRLS1, A5PJS7); Protein tyrosine phosphatase, mitochondrial 1 (PTPMT1, Q2NKZ7); 1-acyl-sn-glycerol-3-phosphate acyltransferase delta (AGPAT4, Q5E9R2)

## Metabolites
CDP-DG(16:1(9Z)/18:0); CDP-DG(22:5(4Z,7Z,10Z,13Z,16Z)/22:5(7Z,10Z,13Z,16Z,19Z)); CL(16:1(9Z)/18:0/22:5(4Z,7Z,10Z,13Z,16Z)/22:5(7Z,10Z,13Z,16Z,19Z)); Coenzyme A; Cytidine monophosphate; Cytidine triphosphate; Dihydroxyacetone phosphate; Glycerol 3-phosphate; Hydrogen Ion; LPA(16:1(9Z)/0:0); NAD; NADH; PA(16:1(9Z)/18:0); PG(16:1(9Z)/18:0); PGP(16:1(9Z)/18:0); Palmitoleyl-CoA; Phosphate; Pyrophosphate; Stearoyl-CoA; Water

## Reactions
1. NADH + Dihydroxyacetone phosphate + Hydrogen Ion => NAD + Glycerol 3-phosphate; catalysed by Glycerol-3-phosphate dehydrogenase [NAD(+)], cytoplasmic (GPD1)
2. Palmitoleyl-CoA + Glycerol 3-phosphate => Coenzyme A + LPA(16:1(9Z)/0:0); catalysed by Dihydroxyacetone phosphate acyltransferase (GNPAT)
3. Stearoyl-CoA + LPA(16:1(9Z)/0:0) => Coenzyme A + PA(16:1(9Z)/18:0); catalysed by 1-acyl-sn-glycerol-3-phosphate acyltransferase delta (AGPAT4)
4. Transport: PA(16:1(9Z)/18:0) [Mitochondrial Outer Membrane] => PA(16:1(9Z)/18:0) [Mitochondrial Inner Membrane]
5. PA(16:1(9Z)/18:0) + Cytidine triphosphate => Pyrophosphate + CDP-DG(16:1(9Z)/18:0); catalysed by Phosphatidate cytidylyltransferase 2 (CDS2); EC 2.7.7.41
6. CDP-DG(16:1(9Z)/18:0) + Glycerol 3-phosphate => PGP(16:1(9Z)/18:0) + Cytidine monophosphate; catalysed by CDP-diacylglycerol--glycerol-3-phosphate 3-phosphatidyltransferase, mitochondrial (PGS1); EC 2.7.8.5
7. PGP(16:1(9Z)/18:0) + Water => PG(16:1(9Z)/18:0) + Phosphate; catalysed by Protein tyrosine phosphatase, mitochondrial 1 (PTPMT1)
8. PG(16:1(9Z)/18:0) + CDP-DG(22:5(4Z,7Z,10Z,13Z,16Z)/22:5(7Z,10Z,13Z,16Z,19Z)) => Cytidine monophosphate + CL(16:1(9Z)/18:0/22:5(4Z,7Z,10Z,13Z,16Z)/22:5(7Z,10Z,13Z,16Z,19Z)); catalysed by CRLS1 protein (CRLS1)

## Linked pathways
Glycolysis via Dihydroxyacetone phosphate